One subsystem of Gut microbiome atlas model msp_0709, a genome-scale metabolic model of Firmicutes bacterium CAG:341 (metagenomic species pangenome msp_0709): 3 reactions.
The model file names no subsystems; reactions are grouped by the subsystem or pathway that their identifiers have in BiGG, VMH, KEGG or MetaCyc, so a group may be only a fragment of its pathway.

1. L-Glutamate racemase, EC 5.1.1.3
   L-Glutamate <=> D-Glutamate  (cytosol)

2. UDP-N-acetylmuramoyl-L-alanine:D-glutamate ligase(ADP-forming), EC 6.3.2.9
   ATP + D-Glutamate + UDP-N-acetylmuramoyl-L-alanine => ADP + Phosphate + H+ + UDP-N-acetylmuramoyl-L-alanyl-D-glutamate  (cytosol)

3. UDP-N-acetylmuramate:L-alanine ligase (ADP-forming), EC 6.3.2.8
   ATP + L-Alanine + UDP-MurNAc => ADP + Phosphate + H+ + UDP-N-acetylmuramoyl-L-alanine  (cytosol)

Subsystem: D-Glutamine and D-glutamate metabolism